D-mannose degradation I in an organism or community that the file does not name
Subsystem of GCA_002925905.1 (dienerlab/2026_strain_course), a genome-scale metabolic model of an organism or community that the file does not name. It holds 32 reactions and 4 genes.

1. protein-Npi-phospho-L-histidine:sugar phosphotransferase (rxn05899_c0), EC 2.7.1.191
   Sucrose + Protein N-pros-phosphohistidine -> 6-Phosphosucrose + Protein histidine  (cytosol)
   Genes: PRDB01000002_1_354 and (PRDB01000009_1_212 or PRDB01000010_1_219)
   KEGG R00811; MetaNetX MNXR106700

2. Protein-N(pai)-phosphohistidine:sugar N(pai)-phosphotransferase (rxn06201_c0), EC 2.7.1.191
   D-Mannose + Protein N-pros-phosphohistidine -> D-mannose-6-phosphate + Protein histidine  (cytosol)
   Genes: PRDB01000002_1_354 and (PRDB01000009_1_212 or PRDB01000010_1_219)
   KEGG R02630; MetaNetX MNXR107630

3. D-mannose-6-phosphate aldose-ketose-isomerase (rxn00559_c0), EC 5.3.1.8
   D-mannose-6-phosphate <-> D-fructose-6-phosphate  (cytosol)
   Genes: PRDB01000006_1_92
   KEGG R00772; MetaNetX MNXR106679

4. D-mannose-6-phosphate aldose-ketose-isomerase (rxn15270_c0), EC 5.3.1.8
   D-mannose-6-phosphate <-> 6-O-phosphonato-beta-D-fructofuranose  (cytosol)
   Genes: PRDB01000006_1_92

5. Protein-N(pai)-phosphohistidine:sugar N(pai)-phosphotransferase (rxn06202_c0), EC 2.7.1.191
   GLUM + Protein N-pros-phosphohistidine -> D-Glucosamine phosphate + Protein histidine  (cytosol)
   Genes: PRDB01000002_1_354 and (PRDB01000009_1_212 or PRDB01000010_1_219)
   KEGG R02631; MetaNetX MNXR107631

6. Protein-N(pai)-phosphohistidine:sugar N(pai)-phosphotransferase (rxn06224_c0), EC 2.7.1.191
   Protein N-pros-phosphohistidine + D-Mannitol -> D-mannitol-1-phosphate + Protein histidine  (cytosol)
   Genes: PRDB01000002_1_354 and (PRDB01000009_1_212 or PRDB01000010_1_219)
   KEGG R02704; MetaNetX MNXR107678

7. Protein-N(pai)-phosphohistidine:sugar N(pai)-phosphotransferase (rxn06231_c0), EC 2.7.1.191
   D-Glucose + Protein N-pros-phosphohistidine -> D-glucose-6-phosphate + Protein histidine  (cytosol)
   Genes: PRDB01000002_1_354 and (PRDB01000009_1_212 or PRDB01000010_1_219)

8. Protein-N(pai)-phosphohistidine:sugar N(pai)-phosphotransferase (rxn06348_c0), EC 2.7.1.191
   D-Fructose + Protein N-pros-phosphohistidine -> D-fructose-1-phosphate + Protein histidine  (cytosol)
   Genes: PRDB01000002_1_354 and (PRDB01000009_1_212 or PRDB01000010_1_219)
   KEGG R03232; MetaNetX MNXR108037

9. Protein-N(pai)-phosphohistidine:sugar N(pai)-phosphotransferase (rxn06578_c0), EC 2.7.1.191
   L-Sorbose + Protein N-pros-phosphohistidine -> L-Sorbose 1P + Protein histidine  (cytosol)
   Genes: PRDB01000002_1_354 and (PRDB01000009_1_212 or PRDB01000010_1_219)
   MetaNetX MNXR108638

10. Protein-N(pai)-phosphohistidine:sugar N(pai)-phosphotransferase (rxn06592_c0), EC 2.7.1.191
   Maltose + Protein N-pros-phosphohistidine -> maltose-6-phosphate + Protein histidine  (cytosol)
   Genes: PRDB01000002_1_354 and (PRDB01000009_1_212 or PRDB01000010_1_219)
   KEGG R04111, R06236; MetaNetX MNXR108664

11. Protein-N(pai)-phosphohistidine:sugar N(pai)-phosphotransferase (rxn06677_c0), EC 2.7.1.191
   LACT + Protein N-pros-phosphohistidine -> Lactose-6-phosphate + Protein histidine  (cytosol)
   Genes: PRDB01000002_1_354 and (PRDB01000009_1_212 or PRDB01000010_1_219)
   KEGG R04393, R06237; MetaNetX MNXR108863

12. Protein-N(pai)-phosphohistidine:sugar N(pai)-phosphotransferase (rxn06678_c0), EC 2.7.1.191
   Protein N-pros-phosphohistidine + Salicin -> Salicin-6P + Protein histidine  (cytosol)
   Genes: PRDB01000002_1_354 and (PRDB01000009_1_212 or PRDB01000010_1_219)
   KEGG R04394; MetaNetX MNXR108864

13. Protein-N(pai)-phosphohistidine:sugar N(pai)-phosphotransferase (rxn06860_c0), EC 2.7.1.191
   Protein N-pros-phosphohistidine + Ursin -> Protein histidine + Arbutin-6P  (cytosol)
   Genes: PRDB01000002_1_354 and (PRDB01000009_1_212 or PRDB01000010_1_219)
   KEGG R05132; MetaNetX MNXR109343

14. Protein-N(pai)-phosphohistidine:sugar N(pai)-phosphotransferase (rxn06883_c0), EC 2.7.1.191
   N-Acetyl-D-glucosamine + Protein N-pros-phosphohistidine -> N-Acetyl-D-glucosamine 6-phosphate + Protein histidine  (cytosol)
   Genes: PRDB01000002_1_354 and (PRDB01000009_1_212 or PRDB01000010_1_219)
   KEGG R05199; MetaNetX MNXR109391

15. Protein-N(pai)-phosphohistidine:sugar N(pai)-phosphotransferase (rxn06934_c0), EC 2.7.1.191
   Protein N-pros-phosphohistidine + Dulcose -> Protein histidine + Galactitol 1-phosphate  (cytosol)
   Genes: PRDB01000002_1_354 and (PRDB01000009_1_212 or PRDB01000010_1_219)
   KEGG R05570; MetaNetX MNXR109689

16. Protein-N(pai)-phosphohistidine:sugar N(pai)-phosphotransferase (rxn06983_c0), EC 2.7.1.191
   Sorbitol + Protein N-pros-phosphohistidine -> Sorbitol 6-phosphate + Protein histidine  (cytosol)
   Genes: PRDB01000002_1_354 and (PRDB01000009_1_212 or PRDB01000010_1_219)
   KEGG R05820; MetaNetX MNXR109858

17. rxn07486 (rxn07486_c0), EC 2.7.1.191
   L-Ascorbate + Protein N-pros-phosphohistidine -> Protein histidine + L-Ascorbate 6-phosphate  (cytosol)
   Genes: PRDB01000002_1_354 and (PRDB01000009_1_212 or PRDB01000010_1_219)
   MetaNetX MNXR111266

18. Protein-N(pai)-phosphohistidine:N-Acetyl-D-galactosamine N(pai)-phosphotransferase (rxn11878_c0), EC 2.7.1.191
   H+ + N-Acetyl-D-chondrosamine + Protein N-pros-phosphohistidine -> N-Acetyl-D-galactosamine 6-phosphate + Protein histidine  (cytosol)
   Genes: PRDB01000002_1_354 and (PRDB01000009_1_212 or PRDB01000010_1_219)
   KEGG R08366; MetaNetX MNXR111913

19. Protein-N(pai)-phosphohistidine:D-Galactosamine N(pai)-phosphotransferase (rxn11879_c0), EC 2.7.1.191
   H+ + Protein N-pros-phosphohistidine + D-Chondrosamine -> D-Galactosamine 6-phosphate + Protein histidine  (cytosol)
   Genes: PRDB01000002_1_354 and (PRDB01000009_1_212 or PRDB01000010_1_219)
   MetaNetX MNXR111914

20. rxn11965 (rxn11965_c0), EC 2.7.1.191
   TRHL + Protein N-pros-phosphohistidine -> Trehalose 6-phosphate + Protein histidine  (cytosol)
   Genes: PRDB01000002_1_354 and (PRDB01000009_1_212 or PRDB01000010_1_219)
   KEGG R02780, R06229; MetaNetX MNXR107720

21. Protein-N(pai)-phosphohistidine:sugar N(pai)-phosphotransferase (rxn14191_c0), EC 2.7.1.191
   H+ + Protein N-pros-phosphohistidine + N-Acetylmuramate -> Protein histidine + MurNAc 6-phosphate  (cytosol)
   Genes: PRDB01000002_1_354 and (PRDB01000009_1_212 or PRDB01000010_1_219)
   KEGG R08559; MetaNetX MNXR112093

22. Protein-N(pai)-phosphohistidine:sugar N(pai)-phosphotransferase (rxn15350_c0), EC 2.7.1.191
   Protein N-pros-phosphohistidine + ALPHA-D-MANNOSE -> D-mannose-6-phosphate + Protein histidine  (cytosol)
   Genes: PRDB01000002_1_354 and (PRDB01000009_1_212 or PRDB01000010_1_219)

23. Protein-N(pai)-phosphohistidine:sugar N(pai)-phosphotransferase (rxn15351_c0), EC 2.7.1.191
   Protein N-pros-phosphohistidine + beta-D-Mannose -> D-mannose-6-phosphate + Protein histidine  (cytosol)
   Genes: PRDB01000002_1_354 and (PRDB01000009_1_212 or PRDB01000010_1_219)

24. Protein-N(pai)-phosphohistidine:sugar N(pai)-phosphotransferase (rxn15352_c0), EC 2.7.1.191
   Protein N-pros-phosphohistidine + beta-D-Glucosamine -> D-Glucosamine phosphate + Protein histidine  (cytosol)
   Genes: PRDB01000002_1_354 and (PRDB01000009_1_212 or PRDB01000010_1_219)

25. Protein-N(pai)-phosphohistidine:sugar N(pai)-phosphotransferase (rxn15363_c0), EC 2.7.1.191
   Protein N-pros-phosphohistidine + ALPHA-D-GLUCOSE -> Protein histidine + 6-O-phosphonato-alpha-D-glucopyranose  (cytosol)
   Genes: PRDB01000002_1_354 and (PRDB01000009_1_212 or PRDB01000010_1_219)

26. Protein-N(pai)-phosphohistidine:sugar N(pai)-phosphotransferase (rxn15448_c0), EC 2.7.1.191
   Protein N-pros-phosphohistidine + alpha-Maltose -> maltose-6-phosphate + Protein histidine  (cytosol)
   Genes: PRDB01000002_1_354 and (PRDB01000009_1_212 or PRDB01000010_1_219)

27. Protein-N(pai)-phosphohistidine:sugar N(pai)-phosphotransferase (rxn15449_c0), EC 2.7.1.191
   Protein N-pros-phosphohistidine + beta-Maltose -> maltose-6-phosphate + Protein histidine  (cytosol)
   Genes: PRDB01000002_1_354 and (PRDB01000009_1_212 or PRDB01000010_1_219)

28. Protein-N(pai)-phosphohistidine:sugar N(pai)-phosphotransferase (rxn15459_c0), EC 2.7.1.191
   Protein N-pros-phosphohistidine + beta-Lactose -> Lactose-6-phosphate + Protein histidine  (cytosol)
   Genes: PRDB01000002_1_354 and (PRDB01000009_1_212 or PRDB01000010_1_219)

29. Protein-N(pai)-phosphohistidine:sugar N(pai)-phosphotransferase (rxn15535_c0), EC 2.7.1.191
   Protein N-pros-phosphohistidine + N-Acetyl-beta-D-glucosamine -> N-Acetyl-D-glucosamine 6-phosphate + Protein histidine  (cytosol)
   Genes: PRDB01000002_1_354 and (PRDB01000009_1_212 or PRDB01000010_1_219)

30. Protein-N(pai)-phosphohistidine:N-Acetyl-D-galactosamine N(pai)-phosphotransferase (rxn15728_c0), EC 2.7.1.191
   H+ + Protein N-pros-phosphohistidine + N-Acetyl-beta-D-galactosamine -> N-Acetyl-D-galactosamine 6-phosphate + Protein histidine  (cytosol)
   Genes: PRDB01000002_1_354 and (PRDB01000009_1_212 or PRDB01000010_1_219)

31. Protein-N(pai)-phosphohistidine:sugar N(pai)-phosphotransferase (rxn15746_c0), EC 2.7.1.191
   Protein N-pros-phosphohistidine + N-Acetylmuramate -> Protein histidine + 2-acetamido-3-O-[(1R)-1-carboxylatoethyl]-2-deoxy-6-O-phosphonato-beta-D-glucopyranose  (cytosol)
   Genes: PRDB01000002_1_354 and (PRDB01000009_1_212 or PRDB01000010_1_219)

32. R08860 (rxn15825_c0), EC 2.7.1.191
   L-Fucose + Protein N-pros-phosphohistidine -> Protein histidine + L-Fucose 1-phosphate  (cytosol)
   Genes: PRDB01000002_1_354 and (PRDB01000009_1_212 or PRDB01000010_1_219)